One subsystem of Path2Models BMID000000140231, a genome-scale metabolic model of Mycoplasma hyopneumoniae (strain 7448): 5 reactions and 10 genes.
The model assigns no subsystems; reactions are grouped by the KEGG pathway of their KEGG reaction, so a group may be only a fragment of its pathway. Arrows are two-way because the pipeline did not curate directions.

1. Methylthioadenosine methylthioribohydrolase, EC 3.2.2.16, 3.2.2.9
   adenine + 5-S-methyl-5-thio-alpha-D-ribofuranose ⇌ 5'-S-methyl-5'-thioadenosine + H2O  (intracellular)
   Genes: MHP7448_0475 or MetaCyc_GHZR_496_MONOMER
   KEGG R01401

2. ATP:L-methionine S-adenosyltransferase, EC 2.5.1.6
   H2O + ATP + L-methionine zwitterion ⇌ diphosphate(3-) + S-adenosyl-L-methionine + phosphate  (intracellular)
   Genes: MHP7448_0451 or MetaCyc_GHZR_470_MONOMER
   KEGG R00177

3. S-Adenosyl-L-methionine:DNA (cytosine-5-)-methyltransferase, EC 2.1.1.37
   H(+) + a DNA 5-methylcytosine + S-adenosyl-L-homocysteine ⇌ DNA-Cytosines + S-adenosyl-L-methionine  (intracellular)
   Genes: MHP7448_0614 or MetaCyc_GHZR_169_MONOMER or MetaCyc_GHZR_413_MONOMER or MetaCyc_GHZR_637_MONOMER
   KEGG R04858

4. S-Adenosyl-L-homocysteine homocysteinylribohydrolase, EC 3.2.2.9
   adenine + S-(5-deoxy-D-ribos-5-yl)-L-homocysteine zwitterion ⇌ S-adenosyl-L-homocysteine + H2O  (intracellular)
   Genes: MHP7448_0475
   KEGG R00194

5. 3-Mercaptolactate:NAD+ oxidoreductase, EC 1.1.1.27
   H(+) + NADH(2-) + 3-mercaptopyruvate ⇌ NAD(+) + 3-Mercaptolactate  (intracellular)
   Genes: MHP7448_0137 or MHP7448_0471
   KEGG R03104

Genes: MHP7448_0475, MetaCyc_GHZR_496_MONOMER, MHP7448_0451, MetaCyc_GHZR_470_MONOMER, MHP7448_0614, MetaCyc_GHZR_169_MONOMER, MetaCyc_GHZR_413_MONOMER, MetaCyc_GHZR_637_MONOMER, MHP7448_0137, MHP7448_0471

Subsystem: Cysteine and methionine metabolism